One subsystem of AGORA2 Bacteroides fragilis CL03T00C08, a genome-scale metabolic model of Bacteroides fragilis CL03T00C08, version 2.01: 40 reactions and 26 genes.

- 5-Aminoimidazole + CO2 <=> 4-Amino-5-imidazolecarboxylic acid + H+ in the cytosol. 5-Amino-4-imidazole carboxylate synthase, encoded by WP_032532370.1.
- Aldophosphamide + H+ + NADH <=> Alcophosphamide + NAD+ in the cytosol. alcophosphamide:NAD+ oxidoreductase, encoded by WP_005788268.1.
- H2O + NAD+ + o-Formylbenzoic acid <=> 2 H+ + NADH + Phthalate in the cytosol. 2-carboxybenzaldehyde dehydrogenase, encoded by WP_005784257.1 or HMPREF1066_RS19060.
- 2-Hydroxy-6-oxo-6-(2-carboxyphenyl)-hexa-2,4-dienoate + H2O <=> H+ + 2-Oxopent-4-enoate + Phthalate in the cytosol. 2-Hydroxy-6-oxo-6-(2-carboxyphenyl)-hexa-2,4-dienoate hydrolase, encoded by HMPREF1066_RS09785.
- 2-Hydroxy-6-oxo-(2-aminophenyl)-hexa-2,4-dienoate + H2O <=> anthranilate + H+ + 2-Oxopent-4-enoate in the cytosol. 2-Hydroxy-6-oxo-(2-aminophenyl)-hexa-2,4-dienoate benzoylhydrolase, encoded by HMPREF1066_RS09785.
- 2-Hydroxy-6-oxo-octa-2,4-dienoate + H2O <=> H+ + 2-Oxopent-4-enoate + Propionate in the cytosol. 2-Hydroxy-6-oxo-octa-2,4-dienoate acylhydrolase, encoded by HMPREF1066_RS09785.
- Cyclohexylamine + H2O + O2 => Cyclohexanone + Hydrogen peroxide + Ammonium in the cytosol. Cyclohexylamine:oxygen oxidoreductase (deaminating), encoded by HMPREF1066_RS20675 or WP_005783573.1.
- 2-Hydroxymuconate semialdehyde + CO2 <=> 3-Carboxy-2-hydroxymuconate semialdehyde + H+ in the cytosol. 3-Carboxy-2-hydroxymuconate semialdehyde decarboxylase, encoded by WP_032532370.1.
- Bis(4-chlorophenyl)methane + CO2 <=> Bis(4-chlorophenyl)acetate + H+ in the cytosol. Bis(4-chlorophenyl)methane carboxylase, encoded by WP_032532370.1.
- cis-3-Chloro-2-propene-1-ol + NAD+ <=> cis-3-Chloroallyl aldehyde + H+ + NADH in the cytosol. cis-3-Chloro-2-propene-1-ol:NAD+ oxidoreductase, encoded by WP_005788268.1.
- Cyclopropylmelamine + H2O + H+ <=> N-Cyclopropylammeline + Ammonium in the cytosol. Cyromazine hydrolase, encoded by HMPREF1066_RS16480.
- N-Cyclopropylammeline + H2O + H+ <=> N-Cyclopropylammelide + Ammonium in the cytosol. N-Cyclopropylammeline Hydrolase, encoded by HMPREF1066_RS16480.
- N-Cyclopropylammelide + H2O + H+ <=> Cyanuric acid + Cyclopropylamine in the cytosol. N-Cyclopropylammelide Hydrolase, encoded by HMPREF1066_RS16480.
- 5,6-Dihydro-5-fluorouracil + H2O <=> alpha-Fluoro-beta-ureidopropionic acid + H+ in the cytosol. 5,6-dihydro-5-fluorouracil amidohydrolase, encoded by HMPREF1066_RS14990.
- 5-Deoxy-5-fluorocytidine + H2O + H+ <=> 5-Deoxy-5-fluorouridine + Ammonium in the cytosol. 5-deoxy-5-fluorocytidine aminohydrolase, encoded by HMPREF1066_RS06985.
- formaldehyde + Mycothiol + NAD+ <=> H+ + NADH + S-Formylmycothiol in the cytosol. formaldehyde:NAD+ oxidoreductase (mycothiol-formylating), encoded by HMPREF1066_RS19060 or WP_005784257.1.
- 5-Fluorodeoxyuridine + ATP <=> 5-Fluorodeoxyuridine monophosphate + ADP in the cytosol. ATP:5-fluorodeoxyuridine 5-phosphotransferase, encoded by WP_005786532.1.
- 5-Fluorouridine + ATP <=> 5-Fluorouridine monophosphate + ADP in the cytosol. ATP:5-fluorouridine 5-phosphotransferase, encoded by HMPREF1066_RS19850.
- 5-Fluorouracil + H+ + 5-Phospho-alpha-D-ribose 1-diphosphate <=> 5-Fluorouridine monophosphate + Diphosphate in the cytosol. 5-fluorouridine monophosphate:diphosphate phospho-alpha-D-ribosyl-transferase, encoded by HMPREF1066_RS09240 or WP_005786004.1 or HMPREF1066_RS14600 or WP_005791251.1 or WP_005788243.1.
- ATP + Guanidinoethyl methyl phosphate <=> ADP + H+ + N-Phosphoguanidinoethyl methyl phosphate in the cytosol. ATP:guanidinoethyyl-methyl-phosphate phosphotransferase, encoded by HMPREF1066_RS04000 or HMPREF1066_RS09195.
- H+ + 2-Hydroxy-1,3-benzenedicarboxylic acid <=> CO2 + Salicylic acid, o-Hydroxybenzoic acid in the cytosol. 2-Hydroxyisophthalate Decarboxylase, encoded by WP_032532370.1.
- Chloral Hydrate + H+ + NADH => Trichloroethanol + H2O + NAD+ in the cytosol. Trichloroethanol:NAD+ Oxidoreductase (EC 1.1.1.1), encoded by WP_005788268.1.
- 2-Hydroxy-4-hydroxymethyl-benzaldehyde + H2O + NAD+ <=> 4-Hydroxymethylsalicylate + 2 H+ + NADH in the cytosol. 4-Hydroxymethylsalicylaldehyde: NAD+ Oxidoreductase, encoded by HMPREF1066_RS19060 or WP_005784257.1.
- 1-Hydroxy-2-naphthaldehyde + H2O + NAD+ <=> 1-Hydroxy-2-naphthoate + 2 H+ + NADH in the cytosol. 1-Hydroxy-2-naphthaldehyde: NAD+ Oxidoreductase, encoded by HMPREF1066_RS19060 or WP_005784257.1.
- 4-Hydroxy-5-phenyltetrahydro-1,3-oxazin-2-one + NAD+ <=> 5-Phenyl-1,3-oxazinane-2,4-dione + H+ + NADH in the cytosol. 4-hydroxy-5-phenyltetrahydro-1,3-oxazin-2-one:NAD+ oxidoreductase, encoded by WP_005788268.1.
- 4-Isopropenyl-2-ketocyclohexane-1-carboxyl-CoA + H2O <=> 3-Isopropenylpimelyl-CoA + H+ in the cytosol. 4-Isopropenyl-2-oxy-cyclohexanecarboxyl-CoA Hydrolase, encoded by HMPREF1066_RS09785.
- ATP + Deoxy-5-methylcytidylate <=> 5-Methyldeoxycytidine diphosphate + ADP in the cytosol. ATP:5-methyldeoxycytidine-5-phosphate phosphotransferase, encoded by WP_005784714.1.
- H2O + 2-Hydroxy-3-methylbenzaldehyde + NAD+ <=> 3-Methylsalicylate + 2 H+ + NADH in the cytosol. 3-Methylsalicylaldehyde: NAD+ Oxidoreductase, encoded by WP_005784257.1 or HMPREF1066_RS19060.
- 1-Naphthaldehyde + H2O + NAD+ <=> alpha-Naphthoic acid + 2 H+ + NADH in the cytosol. 1-Naphthaldehyde: NAD+ Oxidoreductase, encoded by WP_005784257.1 or HMPREF1066_RS19060.
- 2-Naphthaldehyde + H2O + NAD+ <=> beta-Naphthoic acid + 2 H+ + NADH in the cytosol. 2-Naphthaldehyde: NAD+ Oxidoreductase, encoded by HMPREF1066_RS19060 or WP_005784257.1.
- 6-Ketoxycyclohex-1-ene-1-carboxyl-CoA + 2 H2O <=> 3-Hydroxypimelyl-CoA + H+ in the cytosol. 6-oxocyclohex-1-ene-1-carbonyl-CoA hydrolase (decyclizing), encoded by HMPREF1066_RS09785.
- 6-Oxo-2-hydroxy-7-(4-chlorophenyl)-3,8,8-trichloroocta-2E,4E,7E- trienoate + H2O <=> 2-(4-Chlorophenyl)-3,3-dichloropropenoate + H+ + 2-Hydroxy-3-chloropenta-2,4-dienoate in the cytosol. 6-Oxo-2-hydroxy-7-(4-chlorophenyl)-3,8,8-trichloroocta-2E,4E,7E-trienoate hydrolase, encoded by HMPREF1066_RS09785.
- H2O + Penicillin <=> H+ + Penicilloic acid in the cytosol. Penicillin hydrolase, encoded by HMPREF1066_RS14990.
- H2O + Penicillin G => Benzylpenicilloic acid + H+ in the cytosol. Penicillin G Hydrolase, encoded by HMPREF1066_RS14990.
- H2O + Paraoxon <=> 4-nitrophenolate + Diethylphosphoric acid + H+ in the cytosol. Paraoxon Hydrolase, encoded by WP_005790570.1 or HMPREF1066_RS04090.
- H2O + Parathion <=> 4-nitrophenolate + Diethylthiophosphoric acid + H+ in the cytosol. Parathion Hydrolase, encoded by HMPREF1066_RS04090 or WP_005790570.1.
- 2-Phenyl-1,3-propanediol monocarbamate + NAD+ <=> 3-Carbamoyl-2-phenylpropionaldehyde + H+ + NADH in the cytosol. 2-phenyl-1,3-propanediol monocarbamate:NAD+ oxidoreductase, encoded by WP_005788268.1.
- NAD+ + trans-3-Chloro-2-propene-1-ol <=> H+ + NADH + trans-3-Chloroallyl aldehyde in the cytosol. trans-3-Chloro-2-propene-1-ol:NAD+ oxidoreductase, encoded by WP_005788268.1.
- 6-Thioinosine 5-monophosphate + H2O + NAD+ <=> 6-Thioxanthine 5-monophosphate + H+ + NADH in the cytosol. 6-thioinosine 5-monophosphate:NAD+ oxidoreductase, encoded by WP_005791859.1.
- ATP + Viomycin <=> ADP + H+ + O-Phosphoviomycin in the cytosol. ATP:viomycin O-phosphotransferase, encoded by WP_005790642.1 or HMPREF1066_RS11035 or WP_005787466.1.

Genes: WP_032532370.1, WP_005788268.1, WP_005784257.1, HMPREF1066_RS19060, HMPREF1066_RS20675, WP_005783573.1, HMPREF1066_RS16480, HMPREF1066_RS14990, HMPREF1066_RS06985, WP_005786532.1, HMPREF1066_RS19850, HMPREF1066_RS09240, WP_005786004.1, HMPREF1066_RS14600, WP_005791251.1, WP_005788243.1, HMPREF1066_RS04000, HMPREF1066_RS09195, HMPREF1066_RS09785, WP_005784714.1, WP_005790570.1, HMPREF1066_RS04090, WP_005791859.1, WP_005790642.1, HMPREF1066_RS11035, WP_005787466.1

Subsystem: Xenobiotics metabolism